bin22.mdl (vicru93/Community-scale-metabolic-modelling-in-AD): Carbon fixation in photosynthetic organisms
Organism: an organism or community that the file does not name
3 reactions and 5 genes.
The model file names no subsystems; reactions are grouped by the subsystem or pathway that their identifiers have in BiGG, VMH, KEGG or MetaCyc, so a group may be only a fragment of its pathway.

1. Sedoheptulose 1,7-bisphosphate D-glyceraldehyde-3-phosphate-lyase, EC 4.1.2.13, 4.1.2.-
   Sedoheptulose 1,7-bisphosphate <-> Glycerone-phosphate + D-Erythrose4-phosphate  (cytosol)
   Genes: Bifidobacterium_thermacidophilum_Num2.CDS.518_mRNA and Bifidobacterium_thermacidophilum_Num2.CDS.518

2. D-fructose-6-phosphate D-erythrose-4-phosphate-lyase (adding phosphate; acetyl-phosphate-forming), EC 4.1.2.22
   Phosphate + D-fructose-6-phosphate <-> H2O + Acetylphosphate + D-Erythrose4-phosphate  (cytosol)
   Genes: Bifidobacterium_thermacidophilum_Num2.CDS.1328

3. D-Fructose 6-phosphate:D-glyceraldehyde-3-phosphate glycolaldehyde transferase, EC 2.2.1.1
   D-fructose-6-phosphate + Glyceraldehyde3-phosphate <-> D-Xylulose5-phosphate + D-Erythrose4-phosphate  (cytosol)
   Genes: Bifidobacterium_thermacidophilum_Num2.CDS.258 and Bifidobacterium_thermacidophilum_Num2.CDS.258_mRNA